# Valine, leucine and isoleucine biosynthesis - Salmonella enterica subsp. enterica serovar Choleraesuis
KEGG pathway sec00290
Organism: Salmonella enterica subsp. enterica serovar Choleraesuis (Prokaryotes > Bacteria > Enterobacteria > Salmonella)
Projected from a reference pathway through KEGG orthologs, so not all of it need apply to this organism.
Class: Metabolism > Amino acid metabolism

[Valine/isoleucine biosynthesis, pyruvate => valine / 2-oxobutanoate => isoleucine (module M00019, complete in this genome)]
(1) Pyruvate => (S)-2-Acetolactate. (S)-2-Acetolactate + CO2 <=> 2 Pyruvate (R00226, EC 2.2.1.6). Catalysed by acetolactate synthase I/II/III large subunit: ilvI (SCH_0113), ilvB (SCH_3716); acetolactate synthase I/III small subunit: ilvH (SCH_0114), ilvN (SCH_3715); acetolactate synthase II small subunit: ilvM (SCH_3807).
(2) (S)-2-Acetolactate <=> 3-Hydroxy-3-methyl-2-oxobutanoic acid (R05071, EC 1.1.1.86). Catalysed by ketol-acid reductoisomerase: ilvC (SCH_3814).
(3) 3-Hydroxy-3-methyl-2-oxobutanoic acid <=> (R)-2,3-Dihydroxy-3-methylbutanoate. (R)-2,3-Dihydroxy-3-methylbutanoate + NADP+ <=> 3-Hydroxy-3-methyl-2-oxobutanoic acid + NADPH + H+ (R04440, EC 1.1.1.86). Catalysed by ketol-acid reductoisomerase: ilvC.
- Alternative to steps 2-3: (S)-2-Acetolactate => (R)-2,3-Dihydroxy-3-methylbutanoate. (R)-2,3-Dihydroxy-3-methylbutanoate + NADP+ <=> (S)-2-Acetolactate + NADPH + H+ (R04439, EC 1.1.1.86). Catalysed by ketol-acid reductoisomerase: ilvC.
(4) (R)-2,3-Dihydroxy-3-methylbutanoate => 3-Methyl-2-oxobutanoic acid. (R)-2,3-Dihydroxy-3-methylbutanoate <=> 3-Methyl-2-oxobutanoic acid + H2O (R04441, EC 4.2.1.9). Catalysed by dihydroxy-acid dehydratase: ilvD (SCH_3809).
(5) 3-Methyl-2-oxobutanoic acid => L-Valine. L-Valine + 2-Oxoglutarate <=> 3-Methyl-2-oxobutanoic acid + L-Glutamate (R01214, EC 2.6.1.42). Catalysed by branched-chain amino acid aminotransferase: ilvE (SCH_3808).
(6) New starting compound: 2-Oxobutanoate => (S)-2-Aceto-2-hydroxybutanoate. Pyruvate + 2-Oxobutanoate <=> (S)-2-Aceto-2-hydroxybutanoate + CO2 (R08648, EC 2.2.1.6). Catalysed by acetolactate synthase I/II/III large subunit: ilvI, ilvB; acetolactate synthase I/III small subunit: ilvH, ilvN; acetolactate synthase II small subunit: ilvM.
(7) (S)-2-Aceto-2-hydroxybutanoate <=> (R)-3-Hydroxy-3-methyl-2-oxopentanoate (R05069, EC 1.1.1.86). Catalysed by ketol-acid reductoisomerase: ilvC.
(8) (R)-3-Hydroxy-3-methyl-2-oxopentanoate <=> (R)-2,3-Dihydroxy-3-methylpentanoate. (R)-2,3-Dihydroxy-3-methylpentanoate + NADP+ <=> (R)-3-Hydroxy-3-methyl-2-oxopentanoate + NADPH + H+ (R05068, EC 1.1.1.86). Catalysed by ketol-acid reductoisomerase: ilvC.
(9) (R)-2,3-Dihydroxy-3-methylpentanoate => (S)-3-Methyl-2-oxopentanoic acid. (R)-2,3-Dihydroxy-3-methylpentanoate <=> (S)-3-Methyl-2-oxopentanoic acid + H2O (R05070, EC 4.2.1.9). Catalysed by dihydroxy-acid dehydratase: ilvD.
(10) (S)-3-Methyl-2-oxopentanoic acid => L-Isoleucine. L-Isoleucine + 2-Oxoglutarate <=> (S)-3-Methyl-2-oxopentanoic acid + L-Glutamate (R02199, EC 2.6.1.42). Catalysed by branched-chain amino acid aminotransferase: ilvE.

[Leucine biosynthesis, 2-oxoisovalerate => 2-oxoisocaproate (module M00432, complete in this genome)]
(1) 3-Methyl-2-oxobutanoic acid + Acetyl-CoA => alpha-Isopropylmalate. alpha-Isopropylmalate + CoA <=> Acetyl-CoA + 3-Methyl-2-oxobutanoic acid + H2O (R01213, EC 2.3.3.13). Catalysed by 2-isopropylmalate synthase: leuA (SCH_0109).
(2) alpha-Isopropylmalate <=> (2R,3S)-3-Isopropylmalate. alpha-Isopropylmalate <=> 2-Isopropylmaleate + H2O (R03968, EC 4.2.1.33). Catalysed by 3-isopropylmalate/(R)-2-methylmalate dehydratase large subunit: leuC (SCH_0107), ledL (SCH_0374); 3-isopropylmalate/(R)-2-methylmalate dehydratase small subunit: leuD (SCH_0106), ledS (SCH_0375). Then: (2R,3S)-3-Isopropylmalate <=> 2-Isopropylmaleate + H2O (R04001, EC 4.2.1.33). Catalysed by 3-isopropylmalate/(R)-2-methylmalate dehydratase large subunit: leuC, ledL; 3-isopropylmalate/(R)-2-methylmalate dehydratase small subunit: leuD, ledS.
(3) (2R,3S)-3-Isopropylmalate => 4-Methyl-2-oxopentanoate. (2R,3S)-3-Isopropylmalate + NAD+ <=> (2S)-2-Isopropyl-3-oxosuccinate + NADH + H+ (R04426, EC 1.1.1.85). Catalysed by 3-isopropylmalate dehydrogenase: leuB (SCH_0108). Then: 4-Methyl-2-oxopentanoate + CO2 <=> (2S)-2-Isopropyl-3-oxosuccinate (R01652). Non-enzymatic.

[Isoleucine biosynthesis, pyruvate => 2-oxobutanoate (module M00535, partly present)]
(1) Pyruvate => (R)-2-Methylmalate. Reaction R07399. No gene is listed for this step.
(2) (R)-2-Methylmalate => 2-Methylmaleate. (R)-2-Methylmalate <=> 2-Methylmaleate + H2O (R03896, EC 4.2.1.35). Catalysed by 3-isopropylmalate/(R)-2-methylmalate dehydratase large subunit: leuC, ledL; 3-isopropylmalate/(R)-2-methylmalate dehydratase small subunit: leuD, ledS.
(3) 2-Methylmaleate => D-erythro-3-Methylmalate. 2-Methylmaleate + H2O <=> D-erythro-3-Methylmalate (R03898, EC 4.2.1.35). Catalysed by 3-isopropylmalate/(R)-2-methylmalate dehydratase large subunit: leuC, ledL; 3-isopropylmalate/(R)-2-methylmalate dehydratase small subunit: leuD, ledS.
(4) D-erythro-3-Methylmalate => 2-Oxobutanoate. 2-Oxobutanoate + CO2 + NADH + H+ <=> D-erythro-3-Methylmalate + NAD+ (R00994, EC 1.1.1.85). Catalysed by 3-isopropylmalate dehydrogenase: leuB.

[Further reactions]
- L-Threonine => 2-Oxobutanoate. L-Threonine <=> 2-Oxobutanoate + Ammonia (R00996, EC 4.3.1.19). Catalysed by threonine dehydratase: tdcB (SCH_3190), ilvA (SCH_3810).
- 3-Methyl-2-oxobutanoic acid <=> L-Valine. L-Valine + Pyruvate <=> 3-Methyl-2-oxobutanoic acid + L-Alanine (R01215, EC 2.6.1.66). Catalysed by alanine-synthesizing transaminase: yfbQ (SCH_2332).
- L-Leucine <=> 4-Methyl-2-oxopentanoate. L-Leucine + 2-Oxoglutarate <=> 4-Methyl-2-oxopentanoate + L-Glutamate (R01090, EC 2.6.1.42). Catalysed by branched-chain amino acid aminotransferase: ilvE.

[Modules complete in this genome]
- Valine/isoleucine biosynthesis, pyruvate => valine / 2-oxobutanoate => isoleucine (M00019)
- Isoleucine biosynthesis, threonine => 2-oxobutanoate => isoleucine (M00570)
- Leucine biosynthesis, 2-oxoisovalerate => 2-oxoisocaproate (M00432)
